One subsystem of iMO1086 (pauljensen/metdraw), a genome-scale metabolic model of Pseudomonas aeruginosa PAO1: 5 reactions and 9 genes.

1. GLUt2r
   H+ [extracellular] + L-Glutamate [extracellular] <=> L-Glutamate [cytoplasm] + H+ [cytoplasm]
   Genes: gltP [PA5479]

2. Succinyl-CoA:acetyl-CoA C-acyltransferase (R)
   3-Oxoadipyl-CoA + CoA => Succinyl-CoA + Acetyl-CoA  (cytoplasm)
   Genes: PA2940 or foaB [PA3013] or pcaF [PA0228]

3. Succinyl-CoA:3-oxo-acid CoA-transferase
   Succinyl-CoA + Acetoacetate <=> Acetoacetyl-CoA + Succinate  (cytoplasm)
   Genes: dhcA [PA1999] and dhcB [PA2000]

4. Ornithine Decarboxylase
   L-Ornithine + H+ => Putrescine + CO2  (cytoplasm)
   Genes: speC [PA4519] or ldcA [PA1818]

5. N-(5'-Phospho-D-ribosylformimino)-5-amino-1-(5''-phospho-D-ribosyl)-4-imidazolecarboxamide ketol-isomerase
   5-(5-Phospho-D-ribosylaminoformimino)-1-(5-phosphoribosyl)-imidazole-4-carboxamide => N-(5'-Phospho-D-1'-ribulosylformimino)-5-amino-1-(5''-phospho-D-ribosyl)-4-imidazolecarboxamide  (cytoplasm)
   Genes: hisA [PA5141]

Genes: gltP, dhcA, dhcB, PA2940, foaB, pcaF, speC, ldcA, hisA

Subsystem: Thiamine metabolism